Path2Models BMID000000140431: Glycerophospholipid metabolism
Organism: Hydrogenobaculum sp. SN
7 reactions and 10 genes.
The model assigns no subsystems; reactions are grouped by the KEGG pathway of their KEGG reaction, so a group may be only a fragment of its pathway. Arrows are two-way because the pipeline did not curate directions.

1. sn-Glycerol-3-phosphate:NAD+ 2-oxidoreductase, EC 1.1.1.261, 1.1.1.8, 1.1.1.94
   H(+) + NADH(2-) + glycerone phosphate <-> sn-glycerol 3-phosphate(2-) + NAD(+)  (intracellular)
   Genes: HydSN_1182

2. acyl-CoA:sn-glycerol-3-phosphate 1-O-acyltransferase, EC 2.3.1.15
   CoA + 1-acyl-sn-glycerol 3-phosphate <-> acyl-CoA + sn-glycerol 3-phosphate(2-)  (intracellular)
   Genes: HydSN_0242 or HydSN_1216

3. acyl-CoA:1-acyl-sn-glycerol-3-phosphate 2-O-acyltransferase, EC 2.3.1.51
   a 1,2-diacylglycerol-3-phosphate + CoA <-> 1-acyl-sn-glycerol 3-phosphate + acyl-CoA  (intracellular)
   Genes: HydSN_0433 or HydSN_0711

4. sn-Glycerol-3-phosphate:NADP+ 2-oxidoreductase, EC 1.1.1.261, 1.1.1.94
   H(+) + NADPH + glycerone phosphate <-> NADP(+) + sn-glycerol 3-phosphate(2-)  (intracellular)
   Genes: HydSN_1182

5. Phosphatidylglycerophosphate phosphohydrolase, EC 3.1.3.27
   H2O + 3-(3-sn-phosphatidyl)-sn-glycerol 1-phosphate <-> sn-glycerol 3-phosphate(2-) + phosphate  (intracellular)
   Genes: HydSN_1194

6. CDP-diacylglycerol:sn-glycerol-3-phosphate 3-phosphatidyltransferase, EC 2.7.8.5
   H(+) + CMP + 3-(3-sn-phosphatidyl)-sn-glycerol 1-phosphate <-> a CDP-diacylglycerol + sn-glycerol 3-phosphate(2-)  (intracellular)
   Genes: HydSN_0179 or HydSN_1468 or HydSN_1617

7. CTP:phosphatidate cytidyltransferase, EC 2.7.7.41
   H(+) + diphosphate(3-) + a CDP-diacylglycerol <-> H(+) + a 1,2-diacylglycerol-3-phosphate + CTP(3-)  (intracellular)
   Genes: HydSN_1147

Genes: HydSN_0433, HydSN_0711, HydSN_0242, HydSN_1216, HydSN_1182, HydSN_1194, HydSN_1147, HydSN_0179, HydSN_1468, HydSN_1617